Biosynthesis of cofactors - Haloterrigena alkaliphila (part 2 of 2)
KEGG pathway hakz01240
Organism: Haloterrigena alkaliphila (Prokaryotes > Archaea > Methanobacteriota > Haloterrigena)
Projected from a reference pathway through KEGG orthologs, so not all of it need apply to this organism.

Cobalamin biosynthesis, aerobic, uroporphyrinogen III => precorrin 2 => cobyrinate a,c-diamide (module M00925, partly present)
(2) Precorrin 2 => Precorrin 3A. S-Adenosyl-L-methionine + Precorrin 2 <=> S-Adenosyl-L-homocysteine + Precorrin 3A + H+ (R03948, EC 2.1.1.130). Catalysed by precorrin-2/cobalt-factor-2 C20-methyltransferase: J0X25_12045.
(3) Precorrin 3A => Precorrin 3B. Reaction R05217. No gene is listed for this step.
(4) Precorrin 3B => Precorrin 4. S-Adenosyl-L-methionine + Precorrin 3B <=> S-Adenosyl-L-homocysteine + Precorrin 4 (R05180, EC 2.1.1.131). Catalysed by precorrin-3B C17-methyltransferase / cobalt-factor III methyltransferase: cobJ, J0X25_12030.
(5) Precorrin 4 => Precorrin 5. S-Adenosyl-L-methionine + Precorrin 4 <=> S-Adenosyl-L-homocysteine + Precorrin 5 (R05181, EC 2.1.1.133). Catalysed by precorrin-4/cobalt-precorrin-4 C11-methyltransferase: J0X25_12040.
(6) Precorrin 5 => Precorrin 6X. Reaction R05219. No gene is listed for this step.
(7) Precorrin 6X => Precorrin 6Y. Reaction R05150. No gene is listed for this step.
(8) Precorrin 6Y => Precorrin 8X. Reaction R05149. No gene is listed for this step.
(9) Precorrin 8X <=> Hydrogenobyrinate (R05177, EC 5.4.99.61). Catalysed by precorrin-8X/cobalt-precorrin-8 methylmutase: J0X25_12090.
(10) Hydrogenobyrinate => Hydrogenobyrinate a,c diamide. Hydrogenobyrinate + 2 L-Glutamine + 2 ATP + 2 H2O <=> Hydrogenobyrinate a,c diamide + 2 Orthophosphate + 2 L-Glutamate + 2 ADP (R05224, EC 6.3.5.9). Catalysed by cobyrinic acid a,c-diamide synthase: J0X25_12070.
(11) Hydrogenobyrinate a,c diamide => Cob(II)yrinate a,c diamide. Hydrogenobyrinate a,c diamide + Cobalt ion + ATP + H2O <=> Cob(II)yrinate a,c diamide + Orthophosphate + ADP + H+ (R05227, EC 6.6.1.2). Catalysed by cobaltochelatase CobN: cobN (J0X25_12095).

Cobalamin biosynthesis, cobyrinate a,c-diamide => cobalamin (module M00122, partly present)
(1) Cob(II)yrinate a,c diamide => Adenosyl cobyrinate a,c diamide. 2 ATP + 2 Cob(II)yrinate a,c diamide + [Reduced NADPH---hemoprotein reductase] <=> 2 Triphosphate + 2 Adenosyl cobyrinate a,c diamide + [Oxidized NADPH---hemoprotein reductase] (R12184, EC 2.5.1.17). Catalysed by cob(I)alamin adenosyltransferase: J0X25_18050; cob(I)alamin adenosyltransferase: J0X25_20710.
(2) Adenosyl cobyrinate a,c diamide => Adenosyl cobyrinate hexaamide. Adenosyl cobyrinate a,c diamide + 4 L-Glutamine + 4 ATP + 4 H2O <=> Adenosyl cobyrinate hexaamide + 4 L-Glutamate + 4 Orthophosphate + 4 ADP (R05225, EC 6.3.5.10). Catalysed by adenosylcobyric acid synthase: J0X25_20735.
(3) Adenosyl cobyrinate hexaamide => Adenosyl cobinamide. ATP + Adenosyl cobyrinate hexaamide + (R)-1-Aminopropan-2-ol <=> ADP + Orthophosphate + Adenosyl cobinamide (R07302, EC 6.3.1.10). Catalysed by adenosylcobinamide-phosphate synthase: J0X25_02390.
(4) Adenosyl cobinamide => Adenosyl cobinamide phosphate. Reaction R05221 or R06558. No gene is listed for this step.
  Alternative to steps 3-4: Adenosyl cobyrinate hexaamide => Adenosyl cobinamide phosphate. Adenosyl cobyrinate hexaamide + D-1-Aminopropan-2-ol O-phosphate + ATP <=> Adenosyl cobinamide phosphate + ADP + Orthophosphate (R06529, EC 6.3.1.10). Catalysed by adenosylcobinamide-phosphate synthase: J0X25_02390.
(5) Adenosyl cobinamide phosphate => Adenosine-GDP-cobinamide. Reaction R05222. No gene is listed for this step.
(6) New starting compound: Dimethylbenzimidazole => N1-(5-Phospho-alpha-D-ribosyl)-5,6-dimethylbenzimidazole. Reaction R04148. No gene is listed for this step.
(7) N1-(5-Phospho-alpha-D-ribosyl)-5,6-dimethylbenzimidazole => alpha-Ribazole. Reaction R04594. No gene is listed for this step.
(8) Adenosine-GDP-cobinamide + alpha-Ribazole => Cobamide coenzyme. Cobamide coenzyme + GMP <=> Adenosine-GDP-cobinamide + alpha-Ribazole (R05223, EC 2.7.8.26). Catalysed by adenosylcobinamide-GDP ribazoletransferase: cobS (J0X25_02385).

Riboflavin biosynthesis, fungi, GTP => riboflavin/FMN/FAD (module M00911, partly present)
(1) GTP => 2,5-Diamino-6-(5-phospho-D-ribosylamino)pyrimidin-4(3H)-one. Reaction R00425. No gene is listed for this step.
(2) 2,5-Diamino-6-(5-phospho-D-ribosylamino)pyrimidin-4(3H)-one => 2,5-Diamino-6-(5-phospho-D-ribitylamino)pyrimidin-4(3H)-one. 2,5-Diamino-6-(5-phospho-D-ribosylamino)pyrimidin-4(3H)-one + NADH + H+ <=> 2,5-Diamino-6-(5-phospho-D-ribitylamino)pyrimidin-4(3H)-one + NAD+ (R09375, EC 1.1.1.302). Catalysed by 2,5-diamino-6-(ribosylamino)-4(3H)-pyrimidinone 5'-phosphate reductase: J0X25_20670. Alternatively: 2,5-Diamino-6-(5-phospho-D-ribosylamino)pyrimidin-4(3H)-one + NADPH + H+ <=> 2,5-Diamino-6-(5-phospho-D-ribitylamino)pyrimidin-4(3H)-one + NADP+ (R09376, EC 1.1.1.302). Catalysed by 2,5-diamino-6-(ribosylamino)-4(3H)-pyrimidinone 5'-phosphate reductase: J0X25_20670.
(3) 2,5-Diamino-6-(5-phospho-D-ribitylamino)pyrimidin-4(3H)-one => 5-Amino-6-(5'-phospho-D-ribitylamino)uracil. Reaction R09377. No gene is listed for this step.
(4) 5-Amino-6-(5'-phospho-D-ribitylamino)uracil => 5-Amino-6-(1-D-ribitylamino)uracil. Reaction R07280. No gene is listed for this step.
(5) New starting compound: D-Ribulose 5-phosphate => L-3,4-Dihydroxybutan-2-one 4-phosphate. D-Ribulose 5-phosphate <=> L-3,4-Dihydroxybutan-2-one 4-phosphate + Formate (R07281, EC 4.1.99.12). Catalysed by 3,4-dihydroxy 2-butanone 4-phosphate synthase: ribB (J0X25_01670).
(6) 5-Amino-6-(1-D-ribitylamino)uracil + L-3,4-Dihydroxybutan-2-one 4-phosphate => 6,7-Dimethyl-8-(D-ribityl)lumazine. 5-Amino-6-(1-D-ribitylamino)uracil + L-3,4-Dihydroxybutan-2-one 4-phosphate <=> 6,7-Dimethyl-8-(D-ribityl)lumazine + 2 H2O + Orthophosphate (R04457, EC 2.5.1.78). Catalysed by 6,7-dimethyl-8-ribityllumazine synthase: ribH (J0X25_12970).
(7) 6,7-Dimethyl-8-(D-ribityl)lumazine => Riboflavin. 2 6,7-Dimethyl-8-(D-ribityl)lumazine <=> Riboflavin + 5-Amino-6-(1-D-ribitylamino)uracil (R00066, EC 2.5.1.9). Catalysed by riboflavin synthase: J0X25_04370.
(8) Riboflavin => FMN. Reaction R00549. No gene is listed for this step.
(9) FMN => FAD. Reaction R00161. No gene is listed for this step.

NAD biosynthesis, aspartate => quinolinate => NAD (module M00115, partly present)
(1) L-Aspartate => Iminoaspartate. L-Aspartate + Oxygen <=> Iminoaspartate + Hydrogen peroxide (R00481, EC 1.4.3.16). Catalysed by L-aspartate oxidase: J0X25_10035.
(2) Iminoaspartate => Quinolinate. Quinolinate + 2 H2O + Orthophosphate <=> Iminoaspartate + Glycerone phosphate (R04292, EC 2.5.1.72). Catalysed by quinolinate synthase: nadA (J0X25_10040).
(3) Quinolinate => Nicotinate D-ribonucleotide. Nicotinate D-ribonucleotide + Diphosphate + CO2 <=> Quinolinate + 5-Phospho-alpha-D-ribose 1-diphosphate (R03348, EC 2.4.2.19). Catalysed by nicotinate-nucleotide pyrophosphorylase (carboxylating): nadC (J0X25_10025).
(4) Nicotinate D-ribonucleotide => Deamino-NAD+. Reaction R03005. No gene is listed for this step.
(5) Deamino-NAD+ => NAD+. ATP + Deamino-NAD+ + Ammonia <=> AMP + Diphosphate + NAD+ (R00189, EC 6.3.1.5). Catalysed by NAD+ synthase: J0X25_08955.

Pantothenate biosynthesis, valine/L-aspartate => pantothenate (module M00119, partly present)
(1) L-Valine <=> 3-Methyl-2-oxobutanoic acid. L-Valine + 2-Oxoglutarate <=> 3-Methyl-2-oxobutanoic acid + L-Glutamate (R01214, EC 2.6.1.42). Catalysed by branched-chain amino acid aminotransferase: J0X25_01655, J0X25_13690.
(2) 3-Methyl-2-oxobutanoic acid => 2-Dehydropantoate. Reaction R01226 (panB), as in step 1 of module M00914.
(3) 2-Dehydropantoate => (R)-Pantoate. Reaction R02472 (J0X25_06270), as in step 2 of module M00914.
(4) New starting compound: L-Aspartate => beta-Alanine. L-Aspartate <=> beta-Alanine + CO2 (R00489, EC 4.1.1.11). Catalysed by tyrosine decarboxylase / aspartate 1-decarboxylase: mfnA (J0X25_11200).
(5) (R)-Pantoate + beta-Alanine => Pantothenate. Reaction R02473. No gene is listed for this step.

C1-unit interconversion, prokaryotes (module M00140, partly present)
(1) Tetrahydrofolate => 5,10-Methylenetetrahydrofolate. 5,10-Methylenetetrahydrofolate + Glycine + H2O <=> Tetrahydrofolate + L-Serine (R00945, EC 2.1.2.1). Catalysed by glycine hydroxymethyltransferase: J0X25_15285.
(2) 5,10-Methylenetetrahydrofolate <=> 5,10-Methenyltetrahydrofolate. 5,10-Methylenetetrahydrofolate + NADP+ <=> 5,10-Methenyltetrahydrofolate + NADPH (R01220, EC 1.5.1.5). Catalysed by methylenetetrahydrofolate dehydrogenase (NADP+) / methenyltetrahydrofolate cyclohydrolase: J0X25_15270.
(3) 5,10-Methenyltetrahydrofolate <=> 10-Formyltetrahydrofolate. 5,10-Methenyltetrahydrofolate + H2O <=> 10-Formyltetrahydrofolate + H+ (R01655, EC 3.5.4.9). Catalysed by methylenetetrahydrofolate dehydrogenase (NADP+) / methenyltetrahydrofolate cyclohydrolase: J0X25_15270.
(4) 10-Formyltetrahydrofolate => Tetrahydrofolate. Reaction R00943. No gene is listed for this step.

Heme biosynthesis, archaea, siroheme => heme (module M00847, partly present)
(1) Siroheme => 12,18-Didecarboxysiroheme. Siroheme <=> 12,18-Didecarboxysiroheme + 2 CO2 (R12000, EC 4.1.1.111). Catalysed by siroheme decarboxylase: J0X25_04475, J0X25_09940.
(2) 12,18-Didecarboxysiroheme => Fe-coproporphyrin III. Reaction R12001. No gene is listed for this step.
(3) Fe-coproporphyrin III => Heme. Fe-coproporphyrin III + 2 S-Adenosyl-L-methionine <=> Heme + 2 CO2 + 2 5'-Deoxyadenosine + 2 L-Methionine (R12002, EC 1.3.98.6). Catalysed by AdoMet-dependent heme synthase: J0X25_15415. Alternatively: Reaction R11522 (J0X25_05090), as in step 9 of module M00926.

Lipoic acid biosynthesis, plants and bacteria, octanoyl-ACP => dihydrolipoyl-E2/H (module M00881, partly present)
(1) Octanoyl-[acp] => [Lipoyl-carrier protein E2]-N6-octanoyl-L-lysine. Reaction R12427. No gene is listed for this step.
(2) [Lipoyl-carrier protein E2]-N6-octanoyl-L-lysine => Enzyme N6-(dihydrolipoyl)lysine. [Lipoyl-carrier protein E2]-N6-octanoyl-L-lysine + [Fe-S] cluster scaffold protein carrying a [4Fe-4S]2+ cluster + 2 S-Adenosyl-L-methionine + 2 Reduced [2Fe-2S] ferredoxin + 8 H+ <=> Enzyme N6-(dihydrolipoyl)lysine + [Fe-S] cluster scaffold protein + 2 Hydrogen sulfide + 4 Fe2+ + 2 L-Methionine + 2 5'-Deoxyadenosine + 2 Oxidized [2Fe-2S] ferredoxin (R12423, EC 2.8.1.8). Catalysed by lipoyl synthase: lipA (J0X25_05820).
(3) From the substrate of step 1: Octanoyl-[acp] => [Glycine cleavage system H]-N6-octanoyl-L-lysine. Reaction R12428. No gene is listed for this step.
(4) [Glycine cleavage system H]-N6-octanoyl-L-lysine => Dihydrolipoylprotein. [Glycine cleavage system H]-N6-octanoyl-L-lysine + [Fe-S] cluster scaffold protein carrying a [4Fe-4S]2+ cluster + 2 S-Adenosyl-L-methionine + 2 Reduced [2Fe-2S] ferredoxin + 8 H+ <=> Dihydrolipoylprotein + [Fe-S] cluster scaffold protein + 2 Hydrogen sulfide + 4 Fe2+ + 2 L-Methionine + 2 5'-Deoxyadenosine + 2 Oxidized [2Fe-2S] ferredoxin (R12424, EC 2.8.1.8). Catalysed by lipoyl synthase: lipA.

Further reactions
  3-Ketoglutaryl-[acp] methyl ester => 3-Hydroxyglutaryl-[acp] methyl ester. 3-Ketoglutaryl-[acp] methyl ester + NADPH + H+ <=> 3-Hydroxyglutaryl-[acp] methyl ester + NADP+ (R10116, EC 1.1.1.100). Catalysed by 3-oxoacyl-[acyl-carrier protein] reductase: fabG (J0X25_00510), J0X25_02565, J0X25_02725, J0X25_03020, J0X25_04405, J0X25_12055, J0X25_18190.
  3-Ketopimeloyl-[acp] methyl ester => 3-Hydroxypimeloyl-[acp] methyl ester. 3-Ketopimeloyl-[acp] methyl ester + NADPH + H+ <=> 3-Hydroxypimeloyl-[acp] methyl ester + NADP+ (R10120, EC 1.1.1.100). Catalysed by 3-oxoacyl-[acyl-carrier protein] reductase: fabG, J0X25_02565, J0X25_02725, J0X25_03020, J0X25_04405, J0X25_12055, J0X25_18190.
  Adenylyl-[sulfur-carrier protein] => Thiocarboxy-[sulfur-carrier protein]. [Enzyme]-S-sulfanylcysteine + Adenylyl-[sulfur-carrier protein] + Reduced acceptor <=> AMP + Thiocarboxy-[sulfur-carrier protein] + [Enzyme]-cysteine + Acceptor (R07461, EC 2.8.1.4). Catalysed by tRNA uracil 4-sulfurtransferase: J0X25_15020.
  6-(Hydroxymethyl)-7,8-dihydropterin => Dihydropteroate. 6-(Hydroxymethyl)-7,8-dihydropterin + 4-Aminobenzoate <=> Dihydropteroate + H2O (R03066, EC 2.5.1.15). Catalysed by dihydropteroate synthase: folP (J0X25_15915).
  6-Hydroxymethyl-7,8-dihydropterin diphosphate => Dihydropteroate. 6-Hydroxymethyl-7,8-dihydropterin diphosphate + 4-Aminobenzoate <=> Diphosphate + Dihydropteroate (R03067, EC 2.5.1.15). Catalysed by dihydropteroate synthase: folP.
  Dihydrofolate <=> Tetrahydrofolate. Tetrahydrofolate + NAD+ <=> Dihydrofolate + NADH + H+ (R00936, EC 1.5.1.3). Catalysed by dihydrofolate reductase: J0X25_15190.
  Dihydrofolate <=> Tetrahydrofolate. Tetrahydrofolate + NADP+ <=> Dihydrofolate + NADPH + H+ (R00939, EC 1.5.1.3). Catalysed by dihydrofolate reductase: J0X25_15190.
  UDP-glucose => UDP-glucuronate. UDP-glucose + H2O + 2 NAD+ <=> UDP-glucuronate + 2 NADH + 2 H+ (R00286, EC 1.1.1.22). Catalysed by UDPglucose 6-dehydrogenase: J0X25_02100.
  7,8-Diaminononanoate => Dethiobiotin. ATP + 7,8-Diaminononanoate + CO2 <=> ADP + Orthophosphate + Dethiobiotin (R03182, EC 6.3.3.3). Catalysed by dethiobiotin synthetase: bioD.
  L-Tyrosine => Tyramine. L-Tyrosine <=> Tyramine + CO2 (R00736, EC 4.1.1.25). Catalysed by tyrosine decarboxylase / aspartate 1-decarboxylase: mfnA.
  3-Aminopropanal => beta-Alanine. 3-Aminopropanal + NAD+ + H2O <=> beta-Alanine + NADH + H+ (R00904, EC 1.2.1.3). Catalysed by aldehyde dehydrogenase (NAD+): J0X25_02495, J0X25_04470, J0X25_12690, J0X25_16275.
  Dihydrolipoylprotein => Enzyme N6-(dihydrolipoyl)lysine. Dihydrolipoylprotein + Lipoyl-carrier protein E2 <=> Glycine cleavage system H + Enzyme N6-(dihydrolipoyl)lysine (R12432, EC 2.3.1.204). Catalysed by lipoyl-[GcvH]:protein N-lipoyltransferase: J0X25_08470.
  D-Ribose 5-phosphate + D-Glyceraldehyde 3-phosphate + L-Glutamine => Pyridoxal phosphate. D-Ribose 5-phosphate + D-Glyceraldehyde 3-phosphate + L-Glutamine <=> Pyridoxal phosphate + L-Glutamate + 3 H2O + Orthophosphate (R10089, EC 4.3.3.6). Catalysed by pyridoxal 5'-phosphate synthase pdxS subunit: pdxS (J0X25_04170), pdxS (J0X25_19425); pyridoxal 5'-phosphate synthase pdxT subunit: pdxT (J0X25_05450).
  7,8-Dihydroneopterin 3'-triphosphate => 7,8-Dihydroneopterin. 7,8-Dihydroneopterin 3'-triphosphate + 3 H2O <=> 7,8-Dihydroneopterin + 3 Orthophosphate (R04620, EC 3.1.3.1). Catalysed by alkaline phosphatase D: J0X25_11185.
  Heme => Heme O. Heme + H2O + trans,trans-Farnesyl diphosphate <=> Heme O + Diphosphate (R07411, EC 2.5.1.141). Catalysed by heme o synthase: J0X25_12845.
  Heme O => Heme A. Heme O + H2O + 2 Acceptor <=> Heme A + 2 Reduced acceptor (R07412, EC 1.17.99.9). Catalysed by heme a synthase: J0X25_17060.
  7,8-Dihydroneopterin 3'-triphosphate => 6-Pyruvoyltetrahydropterin. 7,8-Dihydroneopterin 3'-triphosphate <=> 6-Pyruvoyltetrahydropterin + Triphosphate (R04286, EC 4.2.3.12). Catalysed by 6-pyruvoyltetrahydropterin/6-carboxytetrahydropterin synthase: J0X25_13850.
  4-Methyl-5-(2-phosphooxyethyl)thiazole + 4-Amino-5-hydroxymethyl-2-methylpyrimidine diphosphate => Thiamin monophosphate. 4-Amino-5-hydroxymethyl-2-methylpyrimidine diphosphate + 4-Methyl-5-(2-phosphooxyethyl)thiazole <=> Diphosphate + Thiamin monophosphate (R03223, EC 2.5.1.3). Catalysed by thiamine-phosphate pyrophosphorylase: thiE; hydroxymethylpyrimidine kinase / phosphomethylpyrimidine kinase / thiamine-phosphate diphosphorylase: thiD.
  NAD+ => NADP+. ATP + NAD+ <=> ADP + NADP+ (R00104, EC 2.7.1.23). Catalysed by NAD+ kinase: J0X25_08995, J0X25_13100.
  Dihydrofolate <=> Folate. Dihydrofolate + NAD+ <=> Folate + NADH + H+ (R02235, EC 1.5.1.3). Catalysed by dihydrofolate reductase: J0X25_15190.
  Folate => Tetrahydrofolate. Tetrahydrofolate + 2 NAD+ <=> Folate + 2 NADH + 2 H+ (R00937, EC 1.5.1.3). Catalysed by dihydrofolate reductase: J0X25_15190.
  Folate => Tetrahydrofolate. Tetrahydrofolate + 2 NADP+ <=> Folate + 2 NADPH + 2 H+ (R00940, EC 1.5.1.3). Catalysed by dihydrofolate reductase: J0X25_15190.
  Dihydrofolate <=> Folate. Dihydrofolate + NADP+ <=> Folate + NADPH + H+ (R02236, EC 1.5.1.3). Catalysed by dihydrofolate reductase: J0X25_15190.
  Thiamine => 5-(2-Hydroxyethyl)-4-methylthiazole + 4-Amino-5-hydroxymethyl-2-methylpyrimidine. Thiamine + H2O <=> 4-Amino-5-hydroxymethyl-2-methylpyrimidine + 5-(2-Hydroxyethyl)-4-methylthiazole + H+ (R02133, EC 3.5.99.2). Catalysed by thiaminase (transcriptional activator TenA): tenA (J0X25_01480).
  4-Amino-5-hydroxymethyl-2-methylpyrimidine => 4-Amino-2-methyl-5-(phosphooxymethyl)pyrimidine. ATP + 4-Amino-5-hydroxymethyl-2-methylpyrimidine <=> ADP + 4-Amino-2-methyl-5-(phosphooxymethyl)pyrimidine (R03471, EC 2.7.1.49). Catalysed by hydroxymethylpyrimidine kinase / phosphomethylpyrimidine kinase / thiamine-phosphate diphosphorylase: thiD.
  5-(2-Hydroxyethyl)-4-methylthiazole => 4-Methyl-5-(2-phosphooxyethyl)thiazole. ATP + 5-(2-Hydroxyethyl)-4-methylthiazole <=> ADP + 4-Methyl-5-(2-phosphooxyethyl)thiazole (R04448, EC 2.7.1.50). Catalysed by hydroxyethylthiazole kinase: thiM (J0X25_07685).
  Enzyme N6-(dihydrolipoyl)lysine <=> Enzyme N6-(lipoyl)lysine. Enzyme N6-(dihydrolipoyl)lysine + NAD+ <=> Enzyme N6-(lipoyl)lysine + NADH + H+ (R07618, EC 1.8.1.4). Catalysed by dihydrolipoyl dehydrogenase: lpdA (J0X25_05790), lpdA (J0X25_09825), lpdA (J0X25_19200).
  L-Methionine => S-Adenosyl-L-methionine. Orthophosphate + Diphosphate + S-Adenosyl-L-methionine <=> ATP + L-Methionine + H2O (R00177, EC 2.5.1.6). Catalysed by S-adenosylmethionine synthetase: J0X25_15035.
  Nicotinate => Nicotinate D-ribonucleotide. Nicotinate D-ribonucleotide + Diphosphate + ADP + Orthophosphate <=> Nicotinate + 5-Phospho-alpha-D-ribose 1-diphosphate + ATP + H2O + H+ (R01724, EC 6.3.4.21). Catalysed by nicotinate phosphoribosyltransferase: J0X25_08510.
  Cob(I)alamin => Cobamide coenzyme. ATP + Cob(I)alamin <=> Triphosphate + Cobamide coenzyme (R01492, EC 2.5.1.17). Catalysed by cob(I)alamin adenosyltransferase: J0X25_18050; cob(I)alamin adenosyltransferase: J0X25_20710.
  L-Cysteine => [Enzyme]-S-sulfanylcysteine. [Enzyme]-cysteine + L-Cysteine <=> [Enzyme]-S-sulfanylcysteine + L-Alanine (R07460, EC 2.8.1.7). Catalysed by cysteine desulfurase: J0X25_09170.
  Octanoic acid => [Lipoyl-carrier protein E2]-N6-octanoyl-L-lysine. ATP + Octanoic acid + Lipoyl-carrier protein E2 <=> [Lipoyl-carrier protein E2]-N6-octanoyl-L-lysine + AMP + Diphosphate (R12429, EC 6.3.1.20). Catalysed by lipoate---protein ligase: J0X25_02210.
  7,8-Dihydrobiopterin => Tetrahydrobiopterin. Tetrahydrobiopterin + NADP+ <=> 7,8-Dihydrobiopterin + NADPH + H+ (R11765, EC 1.5.1.3). Catalysed by dihydrofolate reductase: J0X25_15190.

Modules complete in this genome
  Adenine ribonucleotide biosynthesis, IMP => ADP,ATP (M00049)
  De novo pyrimidine biosynthesis, glutamine (+ PRPP) => UMP (M00051)
  Pyrimidine ribonucleotide biosynthesis, UMP => UDP/UTP,CDP/CTP (M00052)
  F420 biosynthesis, archaea (M00378)
  Molybdenum cofactor biosynthesis, GTP => molybdenum cofactor (M00880)
  Coenzyme A biosynthesis, archaea, 2-oxoisovalerate => 4-phosphopantoate => CoA (M00914)
  Pyridoxal phosphate biosynthesis, R5P + glyceraldehyde-3P + glutamine => pyridoxal-P (M00916)
  Biotin biosynthesis, BioU pathway, pimeloyl-ACP/CoA => biotin (M00950)
  Thiamine biosynthesis, archaea, AIR (+ NAD+) => TMP/TPP (M00896)
